Methionine Metabolism in Bacteroides thetaiotaomicron
Subsystem of Bacteroides thetaiotaomicron VPI-5482 (mmundy42/cobrababel), a genome-scale metabolic model of Bacteroides thetaiotaomicron. It holds 5 reactions and 6 genes.
The model file names no subsystems; reactions are grouped by the subsystem or pathway that their identifiers have in BiGG, VMH, KEGG or MetaCyc, so a group may be only a fragment of its pathway.

1. O-acetylhomoserine (thiol)-lyase, EC 2.5.1.49
   O-Acetyl-L-homoserine + Hydrogen sulfide => acetate + H+ + L-homocysteine  (cytosol)
   Genes: 6666666.58896.peg.2055 [g85] or 6666666.58896.peg.2553 [g86]

2. homocysteine S-methyltransferase, EC 2.1.1.10
   S-Adenosyl-L-methionine + L-homocysteine => S-Adenosyl-L-homocysteine + H+ + L-methionine  (cytosol)
   Genes: 6666666.58896.peg.1502 [g825]

3. homoserine O-succinyltransferase, EC 2.3.1.46
   L-homoserine + Succinyl-CoA => CoA + O-Succinyl-L-homoserine  (cytosol)
   Genes: 6666666.58896.peg.2580 [g356]

4. O-succinylhomoserine lyase (H2S), irreversible, EC 4.2.99.9
   Hydrogen sulfide + O-Succinyl-L-homoserine => H+ + L-homocysteine + Succinate  (cytosol)
   Genes: 6666666.58896.peg.2553 [g86] or 6666666.58896.peg.2055 [g85]

5. cystathionine b-lyase, EC 4.4.1.8
   L-cystathionine + H2O => L-homocysteine + Ammonium + pyruvate  (cytosol)
   Genes: 6666666.58896.peg.1490 [g822] or 6666666.58896.peg.4414 [g823]